Streptomycin biosynthesis - Escherichia coli O18:K1:H7 UTI89 (UPEC)
KEGG pathway eci00521
Organism: Escherichia coli O18:K1:H7 UTI89 (UPEC) (Prokaryotes > Bacteria > Enterobacteria > Escherichia)
Projected from a reference pathway through KEGG orthologs, so not all of it need apply to this organism.
Class: Metabolism > Biosynthesis of other secondary metabolites

Streptomycin is an aminocyclitol-aminoglycoside antibiotic produced by Streptomyces griseus. Streptomycin consists of aminocyclitol (streptidine), 6-deoxyhexose (streptose), and N-methyl-L-glucosamine moieties, which are formed by independent biosynthetic pathways. All of the moieties are derived from D-glucose. The streptidine moiety is synthesized via myo-inositol, which is then oxidized at C-1 and transaminated to give scyllo-inosamine. After phosphorylation, the compound is transamidinated by arginine. The same procedure is repeated at the C-3 position. The streptose moiety is made from D-glucose via a dTDP-glucose pathway. The exact biosynthetic route for the N-methyl-L-glucosamine moiety is unknown, though the biosynthetic gene cluster have been proposed.

## dTDP-L-Rha biosynthesis, Glc-1P => dTDP-L-Rha (module M00793, complete in this genome)
Step 1: D-Glucose 1-phosphate => dTDP-glucose. dTTP + D-Glucose 1-phosphate <=> Diphosphate + dTDP-glucose (R02328, EC 2.7.7.24). Catalysed by glucose-1-phosphate thymidylyltransferase: rfbA (UTI89_C2310), rffH (UTI89_C4345).
Step 2: dTDP-glucose => dTDP-4-oxo-6-deoxy-D-glucose. dTDP-glucose <=> dTDP-4-oxo-6-deoxy-D-glucose + H2O (R06513, EC 4.2.1.46). Catalysed by dTDP-glucose 4,6-dehydratase: rfbB (UTI89_C2312), rffG (UTI89_C4344).
Step 3: dTDP-4-oxo-6-deoxy-D-glucose <=> dTDP-4-dehydro-beta-L-rhamnose (R06514, EC 5.1.3.13). Catalysed by dTDP-4-dehydrorhamnose 3,5-epimerase: rfbC (UTI89_C2309).
Step 4: dTDP-4-dehydro-beta-L-rhamnose => dTDP-L-rhamnose. dTDP-L-rhamnose + NADP+ <=> dTDP-4-dehydro-beta-L-rhamnose + NADPH + H+ (R02777, EC 1.1.1.133). Catalysed by dTDP-4-dehydrorhamnose reductase: rfbD (UTI89_C2311).

## Further reactions
* D-Glucose 1-phosphate <=> D-Glucose 6-phosphate (R08639, EC 5.4.2.2). Catalysed by phosphoglucomutase: pgm (UTI89_C0693).
* 1D-myo-Inositol 3-phosphate => myo-Inositol. 1D-myo-Inositol 3-phosphate + H2O <=> myo-Inositol + Orthophosphate (R01187, EC 3.1.3.25). Catalysed by myo-inositol-1(or 4)-monophosphatase: suhB (UTI89_C2855).
* D-Glucose => D-Glucose 6-phosphate. ATP + D-Glucose <=> ADP + D-Glucose 6-phosphate (R00299, EC 2.7.1.2). Catalysed by glucokinase: glk (UTI89_C2720).

## Compounds on the reference map, across all species
D-Glucose; D-Glucose 6-phosphate; D-Glucose 1-phosphate; myo-Inositol; Streptomycin; dTDP-4-dehydro-beta-L-rhamnose; 2,4,6/3,5-Pentahydroxycyclohexanone; dTDP-glucose; Streptidine 6-phosphate; Streptomycin 6-phosphate; 1-Amino-1-deoxy-scyllo-inositol; Dihydrostreptomycin 6-phosphate; 1-Amino-1-deoxy-scyllo-inositol 4-phosphate; 1-Guanidino-1-deoxy-scyllo-inositol 4-phosphate; 1D-1-Guanidino-3-amino-1,3-dideoxy-scyllo-inositol; dTDP-L-rhamnose; dTDP-L-dihydrostreptose; 1D-myo-Inositol 3-phosphate; 1-Guanidino-1-deoxy-scyllo-inositol; 1D-1-Guanidino-1-deoxy-3-dehydro-scyllo-inositol; O-(1->4)-alpha-L-Dihydrostreptosyl-streptidine 6-phosphate; NDP-N-methyl-L-glucosamine; N1-Amidinostreptamine 6-phosphate; dTDP-4-oxo-6-deoxy-D-glucose

## Modules complete in this genome
* dTDP-L-Rha biosynthesis, Glc-1P => dTDP-L-Rha (M00793)

## Related pathways
* Polyketide sugar unit biosynthesis
